Peptide metabolism in Streptococcus pneumoniae 2080913
Subsystem of AGORA2 Streptococcus pneumoniae 2080913, a genome-scale metabolic model of Streptococcus pneumoniae 2080913, version 2.01. It holds 18 reactions and 2 genes.

1. Hydrolysis of L-alanyl-L-aspartate, EC 3.4.11.23
   L-alanyl-L-aspartate + H2O <-> L-alanine + L-aspartate  (cytosol)
   Genes: AMCSP17_RS08275 or AMCSP17_RS04110

2. Hydrolysis of L-alanyl-L-glutamine, EC 3.4.11.23
   L-alanyl-L-glutamine + H2O <-> L-alanine + L-glutamine  (cytosol)
   Genes: AMCSP17_RS08275 or AMCSP17_RS04110

3. Hydrolysis of L-alanyl-L-glutamate, EC 3.4.11.23
   L-alanyl-L-glutamate + H2O <-> L-alanine + L-glutamate  (cytosol)
   Genes: AMCSP17_RS08275 or AMCSP17_RS04110

4. Hydrolysis of L-alanylglycine, EC 3.4.11.23
   L-alanylglycine + H2O <-> L-alanine + Glycine  (cytosol)
   Genes: AMCSP17_RS08275 or AMCSP17_RS04110

5. Hydrolysis of L-alanyl-L-histidine, EC 3.4.11.23
   L-alanyl-L-histidine + H2O <-> L-alanine + L-histidine  (cytosol)
   Genes: AMCSP17_RS08275 or AMCSP17_RS04110

6. Hydrolysis of L-alanyl-L-leucine, EC 3.4.11.23
   L-alanyl-L-leucine + H2O <-> L-alanine + L-leucine  (cytosol)
   Genes: AMCSP17_RS08275 or AMCSP17_RS04110

7. Hydrolysis of L-alanyl-L-threonine, EC 3.4.11.23
   L-alanyl-L-threonine + H2O <-> L-alanine + L-threonine  (cytosol)
   Genes: AMCSP17_RS08275 or AMCSP17_RS04110

8. Hydrolysis of L-methionyl-L-alanine, EC 3.4.11.23
   H2O + L-methionyl-L-alanine <-> L-alanine + L-methionine  (cytosol)
   Genes: AMCSP17_RS08275 or AMCSP17_RS04110

9. Hydrolysis of Glycyl-L-methionine, EC 3.4.11.23
   Glycyl-L-methionine + H2O <-> Glycine + L-methionine  (cytosol)
   Genes: AMCSP17_RS08275 or AMCSP17_RS04110

10. Hydrolysis of Glycyl-L-asparagine, EC 3.4.11.23
   Glycyl-L-asparagine + H2O <-> L-asparagine + Glycine  (cytosol)
   Genes: AMCSP17_RS08275 or AMCSP17_RS04110

11. Hydrolysis of Glycyl-L-aspartate, EC 3.4.11.23
   Glycyl-L-aspartate + H2O <-> L-aspartate + Glycine  (cytosol)
   Genes: AMCSP17_RS08275 or AMCSP17_RS04110

12. Hydrolysis of Glycyl-L-glutamine, EC 3.4.11.23
   Glycyl-L-glutamine + H2O <-> L-glutamine + Glycine  (cytosol)
   Genes: AMCSP17_RS08275 or AMCSP17_RS04110

13. Hydrolysis of Glycyl-L-glutamate, EC 3.4.11.23
   Glycyl-L-glutamate + H2O <-> L-glutamate + Glycine  (cytosol)
   Genes: AMCSP17_RS08275 or AMCSP17_RS04110

14. Hydrolysis of Glycylleucine, EC 3.4.11.2
   Glycylleucine + H2O <-> Glycine + L-leucine  (cytosol)
   Genes: AMCSP17_RS08275 or AMCSP17_RS04110

15. Hydrolysis of Glycylphenylalanine, EC 3.4.11.2
   Glycylphenylalanine + H2O <-> Glycine + L-phenylalanine  (cytosol)
   Genes: AMCSP17_RS08275 or AMCSP17_RS04110

16. Hydrolysis of Prolylglycine, EC 3.4.13.18
   Glycylproline + H2O <-> Glycine + L-proline  (cytosol)
   Genes: AMCSP17_RS08275 or AMCSP17_RS04110

17. Hydrolysis of Glycyl-L-tyrosine, EC 3.4.11.23
   Glycyl-L-tyrosine + H2O <-> Glycine + L-tyrosine  (cytosol)
   Genes: AMCSP17_RS08275 or AMCSP17_RS04110

18. Gly-Cys aminopeptidase
   Gly-Cys + H2O -> L-cysteine + Glycine  (cytosol)
   Genes: AMCSP17_RS08275 or AMCSP17_RS04110

Genes: AMCSP17_RS08275, AMCSP17_RS04110